gapseq_com (YunliEricHsieh/IMIC): ubiquinol-9 biosynthesis (eukaryotic)
Organism: an organism or community that the file does not name
20 reactions and 28 genes.
The model file names no subsystems; reactions are grouped by the subsystem or pathway that their identifiers have in BiGG, VMH, KEGG or MetaCyc, so a group may be only a fragment of its pathway.

- 4-Hydroxybenzoate-c0 + all-trans-Hexaprenyl diphosphate-c0 → H+-c0 + PPi-c0 + 3-Hexaprenyl-4-hydroxybenzoate-c0 in the c 8. R05616, encoded by HLX50_19435.
- H+-c0 + S-Adenosyl-homocysteine-c0 + 3-Hexaprenyl-4-hydroxy-5-methoxybenzoate-c0 → S-Adenosyl-L-methionine-c0 + 3-Hexaprenyl-4,5-dihydroxybenzoate-c0 in the c 8. S-adenosyl-L-methionine:3-hexaprenyl-4,5-dihydroxylate O-methyltransferase, encoded by HLX50_09775 or HLX50_11705 or HLX50_18945.
- S-Adenosyl-L-methionine-c0 + 3-Hexaprenyl-4,5-dihydroxybenzoate-c0 → H+-c0 + S-Adenosyl-homocysteine-c0 + 3-Hexaprenyl-4-hydroxy-5-methoxybenzoate-c0 in the c 8. S-adenosyl-L-methionine:3-hexaprenyl-4,5-dihydroxylate O-methyltransferase, encoded by (HLX50_02790 or HLX50_11605) and HLX50_07755 and HLX50_11730.
- Ubiquinone-9-c0 + S-Adenosyl-homocysteine-c0 → S-Adenosyl-L-methionine-c0 + 3-Demethylubiquinone-9-c0 in the c 8. S-adenosyl-L-methionine:2-nonaprenyl-3-methyl-5-hydroxy-6-methoxy-1,4-benzoquinone 3-O-methyltransferase, encoded by HLX50_01035 or HLX50_03260 or HLX50_03455 or HLX50_14990 or HLX50_20295 or HLX50_22670 or HLX50_20085 or HLX50_22525.
- S-Adenosyl-L-methionine-c0 + 2-Hexaprenyl-6-methoxy-1,4-benzoquinone-c0 → H+-c0 + S-Adenosyl-homocysteine-c0 + 2-Hexaprenyl-3-methyl-6-methoxy-1,4-benzoquinone-c0 in the c 8. R04983, encoded by HLX50_05355 or HLX50_09775 or HLX50_10420 or HLX50_18945 or HLX50_19225.
- H+-c0 + S-Adenosyl-homocysteine-c0 + Ubiquinol-8-c0 → S-Adenosyl-L-methionine-c0 + 2-Octaprenyl-3-methyl-5-hydroxy-6-methoxy-1,4-benzoquinol-c0 in the c 8. 5-demethylubiquinone-8 methyltransferase, no gene assigned.
- S-Adenosyl-L-methionine-c0 + 2-Octaprenyl-6-methoxy-1,4-benzoquinone-c0 → H+-c0 + S-Adenosyl-homocysteine-c0 + 2-Octaprenyl-3-methyl-6-methoxy-1,4-benzoquinone-c0 in the c 8. MNXR188982_c8, encoded by HLX50_05355 or HLX50_09775 or HLX50_19225.
- H+-c0 + S-Adenosyl-homocysteine-c0 + Ubiquinone-8-c0 → S-Adenosyl-L-methionine-c0 + 2-Octaprenyl-3-methyl-5-hydroxy-6-methoxy-1,4-benzoquinone-c0 in the c 8. R05614, no gene assigned.
- S-Adenosyl-L-methionine-c0 + 3-Demethylubiquinone-9-c0 → Ubiquinone-9-c0 + S-Adenosyl-homocysteine-c0 in the c 8. S-adenosyl-L-methionine:2-nonaprenyl-3-methyl-5-hydroxy-6-methoxy-1,4-benzoquinone 3-O-methyltransferase, encoded by HLX50_07305 or HLX50_07780.
- S-Adenosyl-homocysteine-c0 + Ubiquinone-6-c0 → S-Adenosyl-L-methionine-c0 + 2-Hexaprenyl-3-methyl-5-hydroxy-6-methoxy-1,4-benzoquinone-c0 in the c 8. S-adenosyl-L-methionine:2-hexaprenyl-3-methyl-5-hydroxy-6-methoxy-1,4-benzoquinone 3-O-methyltransferase, encoded by HLX50_18905.
- S-Adenosyl-L-methionine-c0 + 2-Octaprenyl-3-methyl-5-hydroxy-6-methoxy-1,4-benzoquinol-c0 → H+-c0 + S-Adenosyl-homocysteine-c0 + Ubiquinol-8-c0 in the c 8. 5-demethylubiquinone-8 methyltransferase, encoded by HLX50_03260 or HLX50_14990 or HLX50_20295 or HLX50_22670.
- H+-c0 + S-Adenosyl-homocysteine-c0 + 3-Polyprenyl-4-hydroxy-5-methoxybenzoate-c0 → S-Adenosyl-L-methionine-c0 + 3-Polyprenyl-4,5-dihydroxybenzoate-c0 in the c 8. S-adenosyl-L-methionine:3-Polyprenyl-4,5-dihydroxylate 5-O-methyltransferase, encoded by HLX50_12035.
- S-Adenosyl-L-methionine-c0 + 2-Octaprenyl-6-methoxy-1,4-benzoquinol-c0 → H+-c0 + S-Adenosyl-homocysteine-c0 + 2-Octaprenyl3-methyl-6-methoxy- 1,4-benzoquinol-c0 in the c 8. 2-OCTAPRENYL-METHOXY-BENZOQ-METH-RXN.c, encoded by HLX50_03260 or HLX50_14990 or HLX50_20295 or HLX50_22670.
- H+-c0 + S-Adenosyl-homocysteine-c0 + Q-c0 → S-Adenosyl-L-methionine-c0 + 2-Polyprenyl-3-methyl-5-hydroxy-6-methoxy-1,4-benzoquinone-c0 in the c 8. R08781, no gene assigned.
- S-Adenosyl-L-methionine-c0 + 2-Octaprenyl-3-methyl-5-hydroxy-6-methoxy-1,4-benzoquinone-c0 → H+-c0 + S-Adenosyl-homocysteine-c0 + Ubiquinone-8-c0 in the c 8. R05614, encoded by HLX50_07235.
- S-Adenosyl-L-methionine-c0 + 2-Hexaprenyl-3-methyl-5-hydroxy-6-methoxy-1,4-benzoquinone-c0 → S-Adenosyl-homocysteine-c0 + Ubiquinone-6-c0 in the c 8. S-adenosyl-L-methionine:2-hexaprenyl-3-methyl-5-hydroxy-6-methoxy-1,4-benzoquinone 3-O-methyltransferase, encoded by HLX50_21315.
- S-Adenosyl-L-methionine-c0 + 3-Polyprenyl-4,5-dihydroxybenzoate-c0 → H+-c0 + S-Adenosyl-homocysteine-c0 + 3-Polyprenyl-4-hydroxy-5-methoxybenzoate-c0 in the c 8. S-adenosyl-L-methionine:3-Polyprenyl-4,5-dihydroxylate 5-O-methyltransferase, encoded by HLX50_00875.
- S-Adenosyl-L-methionine-c0 + 2-Polyprenyl-6-methoxy-1,4-benzoquinone-c0 → H+-c0 + S-Adenosyl-homocysteine-c0 + 2-Polyprenyl-3-methyl-6-methoxy-1,4-benzoquinone-c0 in the c 8. R08774, encoded by HLX50_20120.
- S-Adenosyl-L-methionine-c0 + 2-Polyprenyl-3-methyl-5-hydroxy-6-methoxy-1,4-benzoquinone-c0 → H+-c0 + S-Adenosyl-homocysteine-c0 + Q-c0 in the c 8. R08781, encoded by HLX50_05355 or HLX50_09775 or HLX50_10420 or HLX50_18945 or HLX50_19225.
- 4-Hydroxybenzoate-c0 + Solanesyl diphosphate-c0 → H+-c0 + PPi-c0 + Nonaprenyl-4-hydroxybenzoate-c0 in the c 8. solanesyl-diphosphate:4-hydroxybenzoate nonaprenyltransferase, encoded by HLX50_21220.

Genes: HLX50_02790, HLX50_11605, HLX50_07755, HLX50_11730, HLX50_05355, HLX50_09775, HLX50_10420, HLX50_18945, HLX50_19225, HLX50_19435, HLX50_07305, HLX50_07780, HLX50_21220, HLX50_03260, HLX50_14990, HLX50_20295, HLX50_22670, HLX50_07235, HLX50_21315, HLX50_00875, HLX50_20120, HLX50_11705, HLX50_01035, HLX50_03455, HLX50_20085, HLX50_22525, HLX50_18905, HLX50_12035